Methane metabolism in an organism or community that the file does not name
Subsystem of gapfilled_cpd00201_c0 (C-CoMP-STC/GEM-mit1002), a genome-scale metabolic model of an organism or community that the file does not name. It holds 7 reactions and 5 genes.
The model file names no subsystems; reactions are grouped by the subsystem or pathway that their identifiers have in BiGG, VMH, KEGG or MetaCyc, so a group may be only a fragment of its pathway.

- D-arabino-6-Phospho-hex-3-ulose <-> D-fructose-6-phosphate in the cytosol. D-arabino-hex-3-ulose-6-phosphate isomerase (EC 5.3.1.27), no gene assigned.
- ATP + D-fructose-6-phosphate -> ADP + H+ + D-fructose-1,6-bisphosphate in the cytosol. ATP:D-fructose-6-phosphate 1-phosphotransferase (EC 2.7.1.11), encoded by 1912.
- H2O + D-fructose-1,6-bisphosphate -> Phosphate + D-fructose-6-phosphate in the cytosol. D-Fructose-1,6-bisphosphate 1-phosphohydrolase (EC 3.1.3.11), encoded by 162.
- D-fructose-1,6-bisphosphate <-> Glycerone-phosphate + Glyceraldehyde3-phosphate in the cytosol. D-fructose-1,6-bisphosphate D-glyceraldehyde-3-phosphate-lyase (glycerone-phosphate-forming) (EC 4.1.2.13), encoded by 842.
- NAD + S-(Hydroxymethyl)glutathione <-> NADH + H+ + S-Formylglutathione in the cytosol. S-(hydroxymethyl)glutathione dehydrogenase (EC 1.-.-.-, 1.1.1.284), encoded by 2985.
- H2O + S-Formylglutathione <-> GSH + Formate + H+ in the cytosol. S-Formylglutathione hydrolase (EC 3.1.2.12), encoded by 3305.
- GSH + Formaldehyde <-> S-(Hydroxymethyl)glutathione in the cytosol. S-(hydroxymethyl)glutathione synthase (EC 4.4.1.22), no gene assigned.

Genes: 1912, 2985, 162, 842, 3305